Cardiolipin Biosynthesis CL(18:1(9Z)/22:5(7Z,10Z,13Z,16Z,19Z)/18:0/18:0) (PW299202)

Organism: Mus musculus
Category: Metabolic
Propagated by homology from PW217812

Description:
Cardiolipin (CL) is an important component of the inner mitochondrial membrane where it constitutes about 20% of the total lipid composition. It is essential for the optimal function of numerous enzymes that are involved in mitochondrial energy metabolism (Wikipedia). Cardiolipin biosynthesis occurs mainly in the mitochondria, but there also exists an alternative synthesis route for CDP-diacylglycerol that takes place in the endoplasmic reticulum. This second route may supplement this pathway. All membrane-localized enzymes are coloured dark green in the image. First, dihydroxyacetone phosphate (or glycerone phosphate) from glycolysis is used by the cytosolic enzyme glycerol-3-phosphate dehydrogenase [NAD(+)] to synthesize sn-glycerol 3-phosphate. Second, the mitochondrial outer membrane enzyme glycerol-3-phosphate acyltransferase esterifies an acyl-group to the sn-1 position of sn-glycerol 3-phosphate to form 1-acyl-sn-glycerol 3-phosphate (lysophosphatidic acid or LPA). Third, the enzyme 1-acyl-sn-glycerol-3-phosphate acyltransferase converts LPA into phosphatidic acid (PA or 1,2-diacyl-sn-glycerol 3-phosphate) by esterifying an acyl-group to the sn-2 position of the glycerol backbone. PA is then transferred to the inner mitochondrial membrane to continue cardiolipin synthesis. Fourth, magnesium-dependent phosphatidate cytidylyltransferase catalyzes the conversion of PA into CDP-diacylglycerol. Fifth, CDP-diacylglycerol--glycerol-3-phosphate 3-phosphatidyltransferase synthesizes phosphatidylglycerophosphate (PGP). Sixth, phosphatidylglycerophosphatase and protein-tyrosine phosphatase dephosphorylates PGP to form phosphatidylglycerol (PG). Last, cardiolipin synthase catalyzes the synthesis of cardiolipin by transferring a phosphatidyl group from a second CDP-diacylglycerol to PG. It requires a divalent metal cation cofactor.

Reactions among these elements:
1. Dihydroxyacetone phosphate + NADH => Glycerol 3-phosphate + NAD; catalysed by Glycerol-3-phosphate dehydrogenase [NAD(+)], cytoplasmic (Gpd1)
2. Oleoyl-CoA + Glycerol 3-phosphate => Coenzyme A + LysoPA(18:1(9Z)/0:0); catalysed by Glycerol-3-phosphate acyltransferase (Gpam), glycerol-3-phosphate acyltransferase
3. LysoPA(18:1(9Z)/0:0) + Clupanodonoyl-CoA => PA(18:1(9Z)/22:5(7Z,10Z,13Z,16Z,19Z)) + Coenzyme A; catalysed by 1-Acyl-sn-glycerol-3-phosphate acyltransferase epsilon (Agpat5)
4. Cytidine triphosphate + PA(18:1(9Z)/22:5(7Z,10Z,13Z,16Z,19Z)) => Pyrophosphate + CDP-DG(18:1(9Z)/22:5(7Z,10Z,13Z,16Z,19Z)); catalysed by Phosphatidate cytidylyltransferase 2 (Cds2)
5. CDP-DG(18:1(9Z)/22:5(7Z,10Z,13Z,16Z,19Z)) + Glycerol 3-phosphate => PGP(18:1(9Z)/22:5(7Z,10Z,13Z,16Z,19Z)) + Cytidine monophosphate; catalysed by CDP-diacylglycerol--glycerol-3-phosphate 3-phosphatidyltransferase, mitochondrial (Pgs1)

Proteins:
Glycerol-3-phosphate dehydrogenase [NAD(+)], cytoplasmic (Gpd1, P13707); Glycerol-3-phosphate dehydrogenase [NAD(+)], cytoplasmic (Gpd1, Q5DTS5); 1-Acyl-sn-glycerol-3-phosphate acyltransferase epsilon (Agpat5, Q9D1E8); 1-acyl-sn-glycerol-3-phosphate acyltransferase epsilon (Agpat5, Q8CGN6); Phosphatidate cytidylyltransferase 2 (Cds2, Q99L43); Phosphatidate cytidylyltransferase 2 (Cds2, Q6NSU1); CDP-diacylglycerol--glycerol-3-phosphate 3-phosphatidyltransferase, mitochondrial (Pgs1, Q8BHF7); CDP-diacylglycerol--glycerol-3-phosphate 3-phosphatidyltransferase, mitochondrial (Pgs1, Q8R4R7); Phosphatidylglycerophosphatase and protein-tyrosine phosphatase 1 (Ptpmt1, Q66GT5); Phosphatidylglycerophosphatase and protein-tyrosine phosphatase 1 (Ptpmt1, Q9D622); Glycerol-3-phosphate acyltransferase; Cardiolipin synthase

Genes in the diagram:
Gpam, Crls1

Metabolites:
CDP-DG(18:0/18:0); CDP-DG(18:1(9Z)/22:5(7Z,10Z,13Z,16Z,19Z)); Clupanodonoyl-CoA; Coenzyme A; Cytidine monophosphate; Cytidine triphosphate; Dihydroxyacetone phosphate; Glycerol 3-phosphate; Hydrogen Ion; LysoPA(18:1(9Z)/0:0); NAD; NADH; Oleoyl-CoA; PA(18:1(9Z)/22:5(7Z,10Z,13Z,16Z,19Z)); PG(16:0/16:0); PGP(18:1(9Z)/22:5(7Z,10Z,13Z,16Z,19Z)); Phosphate; Pyrophosphate; Water